One subsystem of Andres (Talon-Jost/SynCom), a genome-scale metabolic model of an organism or community that the file does not name: 4 reactions and 4 genes.

reaction | equation | compartment | EC | gene rule | PMID
butanal:NAD+ oxidoreductase (CoA-acylating) | NAD + CoA + Butanal ⇌ H+ + NADH + Butyryl-CoA | cytosol | 1.2.1.10 | gnl_DSMZ_unitig_0_quiver_consensus_4027484_4028419 or gnl_DSMZ_unitig_0_quiver_consensus_4341386_4342318 | -
(2-Aminoethyl)phosphonate:pyruvate aminotransferase | Pyruvate + Ciliatine ⇌ L-Alanine + Phosphonoacetaldehyde | cytosol | 2.6.1.37 | gnl_DSMZ_unitig_0_quiver_consensus_4592572_4593657 | -
2-Phosphonoacetaldehyde phosphonohydrolase | H2O + Phosphonoacetaldehyde → Phosphate + H+ + Acetaldehyde | cytosol | 3.11.1.1 | gnl_DSMZ_unitig_0_quiver_consensus_4593750_4594574 | -
acetaldehyde:NAD+ oxidoreductase (CoA-acetylating) | NAD + CoA + Acetaldehyde ⇌ H+ + NADH + Acetyl-CoA | cytosol | 1.2.1.10 | gnl_DSMZ_unitig_0_quiver_consensus_4027484_4028419 or gnl_DSMZ_unitig_0_quiver_consensus_4341386_4342318 | -

Genes: gnl_DSMZ_unitig_0_quiver_consensus_4027484_4028419, gnl_DSMZ_unitig_0_quiver_consensus_4341386_4342318, gnl_DSMZ_unitig_0_quiver_consensus_4593750_4594574, gnl_DSMZ_unitig_0_quiver_consensus_4592572_4593657

Subsystem: 2-aminoethylphosphonate degradation I